One subsystem of results_no_weight_file (opencobra/cobratoolbox), a genome-scale metabolic model of Escherichia coli str. K-12 substr. MG1655: 3 reactions.
The model file names no subsystems; reactions are grouped by the subsystem or pathway that their identifiers have in BiGG, VMH, KEGG or MetaCyc, so a group may be only a fragment of its pathway.

- ATP C10H12N5O13P3 <=> ADP C10H12N5O10P2 in the cytosol. ATP:polyphosphate phosphotransferase, no gene assigned.
- ATP C10H12N5O13P3 <=> ADP C10H12N5O10P2 in the extracellular space. ATP:polyphosphate phosphotransferase, no gene assigned.
- ATP C10H12N5O13P3 <=> ADP C10H12N5O10P2 in the periplasm. ATP:polyphosphate phosphotransferase, no gene assigned.

Subsystem: polyphosphate metabolism